AGORA2 Salmonella enterica subsp enterica serovar Enteritidis str CVM 69 4941: Purine catabolism
Organism: Salmonella enterica subsp enterica serovar Enteritidis str CVM 69 4941
13 reactions and 13 genes.

reaction | equation | compartment | EC | gene rule | PMID
5aizc decarboxylase | 5-amino-1-(5-phospho-D-ribosyl)imidazole-4-carboxylate + H+ => 5-amino-1-(5-phospho-D-ribosyl)imidazole + CO2 | cytosol | 4.1.1.21 | (SEEE4941_RS31940 and SEEE4941_RS31935) or SEEE4941_RS31935 or SEEE4941_RS31940 | -
Adenosine Deaminase | Adenosine + H2O + H+ => Inosine + Ammonium | cytosol | 3.5.4.4 | SEEE4941_RS32275 | -
Purine-Nucleoside Phosphorylase (Inosine) | Inosine + phosphate <=> Hypoxanthine + alpha-D-Ribose 1-phosphate | cytosol | 2.4.2.1, 2.4.2.15 | SEEE4941_RS36525 or SEEE4941_RS27315 | -
Purine-Nucleoside Phosphorylase (Deoxyinosine) | Deoxyinosine + phosphate <=> 2-Deoxy-D-ribose 1-phosphate + Hypoxanthine | cytosol | 2.4.2.1, 2.4.2.4 | SEEE4941_RS36525 or SEEE4941_RS27315 | -
Purine-Nucleoside Phosphorylase (Deoxyadenosine) | 2-deoxyadenosine + phosphate <=> 2-Deoxy-D-ribose 1-phosphate + Adenine | cytosol | 2.4.2.1 | SEEE4941_RS36525 or SEEE4941_RS27315 | -
Purine-Nucleoside Phosphorylase (Deoxyguanosine) | Deoxyguanosine + phosphate <=> 2-Deoxy-D-ribose 1-phosphate + Guanine | cytosol | 2.4.2.1, 2.4.2.4 | SEEE4941_RS36525 or SEEE4941_RS27315 | -
Purine-Nucleoside Phosphorylase (Guanosine) | Guanosine + phosphate <=> Guanine + alpha-D-Ribose 1-phosphate | cytosol | 2.4.2.1, 2.4.2.15 | SEEE4941_RS36525 or SEEE4941_RS27315 | -
adenosine hydrolase | Adenosine + H2O => Adenine + D-ribose | cytosol | 3.2.2.8 | SEEE4941_RS36910 | -
allantoinase | Allantoin + H2O => allantoate + H+ | cytosol | 3.5.2.5 | SEEE4941_RS31885 | -
5-Nucleotidase (IMP) | H2O + IMP => Inosine + phosphate | cytosol | 3.1.3.5, 3.1.3.99 | SEEE4941_RS31745 or SEEE4941_RS36815 or SEEE4941_RS41900 | -
ureidoglycolate dehydrogenase | NAD+ + (-)-Ureidoglycolate => H+ + NADH + Oxalureate | cytosol | 1.1.1.154 | SEEE4941_RS31910 | -
(S)-urdglyc[c]:nad[c]P+ oxidoreductase | NADP+ + (-)-Ureidoglycolate <=> H+ + NADPH + Oxalureate | cytosol | 1.1.1.154 | SEEE4941_RS31910 | -
xanthine phosphoribosyltransferase | 5-Phospho-alpha-D-ribose 1-diphosphate + Xanthine => Diphosphate + Xanthosine 5-phosphate | cytosol | 2.4.2.22, 2.4.2.8 | SEEE4941_RS30005 or SEEE4941_RS30865 | -